thiamine salvage IV (yeast) in Nostoc punctiforme
Subsystem of Nostoc-punctiforme (paromita98/RECONSTRUCTION-OF-GENOME-SCALE-METABOLIC-MODEL), a genome-scale metabolic model of Nostoc punctiforme. It holds 8 reactions.

- ATP + Thiamin => H+ + TPP + AMP in the cytosol. ATP:thiamine diphosphotransferase (EC 2.7.6.2), no gene assigned.
- TPP + ATP => ADP + Thiamin triphosphate in the cytosol. ATP:thiamine-diphosphate phosphotransferase (EC 2.7.6.2), no gene assigned.
- H2O + Thiamin => H+ + Toxopyrimidine + 4-Methyl-5--2-hydroxyethyl-thiazole in the cytosol. Thiamin hydrolase (EC 3.5.99.2), no gene assigned.
- ATP + Toxopyrimidine => H+ + ADP + 4-Amino-5-phosphomethyl-2-methylpyrimidine in the cytosol. ATP:4-amino-5-hydroxymethyl-2-methylpyrimidine 5-phosphotransferase (EC 2.7.1.49), no gene assigned.
- H+ + ATP + 4-Amino-5-phosphomethyl-2-methylpyrimidine <=> ADP + 4-Amino-2-methyl-5-diphosphomethylpyrimidine in the cytosol. ATP:4-amino-2-methyl-5-phosphomethylpyrimidine phosphotransferase (EC 2.7.4.7), no gene assigned.
- 4-Methyl-5--2-phosphoethyl-thiazole + 4-Amino-2-methyl-5-diphosphomethylpyrimidine => PPi + Thiamine phosphate in the cytosol. 2-methyl-4-amino-5-hydroxymethylpyrimidine-diphosphate:4-methyl-5-(2-phosphoethyl)-thiazole 2-methyl-4-aminopyridine-5-methenyltransferase (EC 2.5.1.3), no gene assigned.
- H+ + 4-Amino-2-methyl-5-diphosphomethylpyrimidine + 2-(2-Carboxy-4-methylthiazol-5-yl)ethyl phosphate => PPi + CO2 + Thiamine phosphate in the cytosol. thiamine-phosphate diphosphorylase (EC 2.5.1.3), no gene assigned.
- ATP + 4-Methyl-5--2-hydroxyethyl-thiazole => H+ + ADP + 4-Methyl-5--2-phosphoethyl-thiazole in the cytosol. ATP:4-methyl-5-(2-hydroxyethyl)-thiazole 2-phosphotransferase (EC 2.7.1.50), no gene assigned.